beta-Lactam resistance - Erythrobacter sp. SDW2
KEGG pathway erys01501
Organism: Erythrobacter sp. SDW2 (Prokaryotes > Bacteria > Alphaproteobacteria > Erythrobacter)
The steps and any description are KEGG's general ones. This genome's genes are matched to them by orthology.
Only part of this genome's gene assignments is listed here.
Class: Human Diseases > Drug resistance: antimicrobial

[Interactions and regulation (reference wiring, genes placed by orthology)]
* bla inhibits beta-Lactam antibiotics.
* beta-Lactam antibiotics inhibits mrdA.

[Genes]
* nagZ (LY632_12670): beta-N-acetylhexosaminidase [K01207; EC 3.2.1.52]
* mrdA (LY632_08970): penicillin-binding protein 2 [K05515; EC 3.4.16.4]
* bla (LY632_07205): metallo-beta-lactamase class B [K17837; EC 3.5.2.6]
* bla (LY632_07645): metallo-beta-lactamase class B [K17837; EC 3.5.2.6]
